Microbial metabolism in diverse environments - Haloterrigena turkmenica (part 2 of 2)
KEGG pathway htu01120
Organism: Haloterrigena turkmenica (Prokaryotes > Archaea > Methanobacteriota > Haloterrigena)
Derived from the reference map by orthology, which does not show that the pathway is active here.

[Further reactions]
  Thiosulfate <=> Tetrathionate. 2 Thiosulfate + Decylubiquinone <=> Tetrathionate + Decylubiquinol (R07177, EC 1.8.5.2). Catalysed by thiosulfate dehydrogenase (quinone) large subunit: Htur_3491.
  Nitric oxide <=> Nitrous oxide. 2 Nitric oxide + 2 Ferrocytochrome c + 2 H+ <=> Nitrous oxide + 2 Ferricytochrome c + H2O (R00294, EC 1.7.2.5). Catalysed by nitric oxide reductase subunit B: Htur_0182, Htur_0873.
  Acetaldehyde <=> Acetate. Acetaldehyde + NAD+ + H2O <=> Acetate + NADH + H+ (R00710, EC 1.2.1.3). Catalysed by aldehyde dehydrogenase (NAD+): Htur_0356, Htur_0498, Htur_0525, Htur_1200, Htur_3822, Htur_4012, Htur_4061, Htur_4196, Htur_4733, Htur_4763.
  Acetate <=> Acetyl-CoA. ATP + Acetate + CoA <=> ADP + Acetyl-CoA + Orthophosphate (R00229, EC 6.2.1.13). Catalysed by acetate---CoA ligase (ADP-forming): Htur_1637.
  Pyruvate <=> Phosphoenolpyruvate. ATP + Pyruvate <=> ADP + Phosphoenolpyruvate (R00200, EC 2.7.1.40). Catalysed by pyruvate kinase: Htur_0844.
  Phosphoenolpyruvate <=> Enolpyruvoyl-2-diphospho-5'-guanosine. Phosphoenolpyruvate + GTP <=> Enolpyruvoyl-2-diphospho-5'-guanosine + Diphosphate (R12646, EC 2.7.7.105). Catalysed by 2-phospho-L-lactate/phosphoenolpyruvate guanylyltransferase: Htur_0640.
  Enolpyruvoyl-2-diphospho-5'-guanosine + 7,8-Didemethyl-8-hydroxy-5-deazariboflavin <=> Dehydro coenzyme F420-0. Enolpyruvoyl-2-diphospho-5'-guanosine + 7,8-Didemethyl-8-hydroxy-5-deazariboflavin <=> GMP + Dehydro coenzyme F420-0 (R12648, EC 2.7.8.28). Catalysed by LPPG:FO 2-phospho-L-lactate transferase: Htur_1894.
  Pyruvate <=> Acetyl-CoA. Pyruvate + CoA + NAD+ <=> Acetyl-CoA + CO2 + NADH + H+ (R00209, EC 1.2.1.104). Catalysed by pyruvate dehydrogenase E1 component subunit alpha: Htur_3008, Htur_3597; pyruvate dehydrogenase E1 component subunit beta: Htur_3596; dihydrolipoyl dehydrogenase: Htur_3594, Htur_4147; pyruvate dehydrogenase E2 component (dihydrolipoyllysine-residue acetyltransferase): Htur_3595.
  Pyruvate + Succinate semialdehyde <=> 2,4-Dihydroxyhept-2-enedioate. Succinate semialdehyde + Pyruvate <=> 2,4-Dihydroxyhept-2-enedioate (R01647, EC 4.1.2.52). Catalysed by 4-hydroxy-2-oxoheptanedioate aldolase: Htur_4034, Htur_4400.
  Succinate semialdehyde <=> Succinate. Succinate semialdehyde + NAD+ + H2O <=> Succinate + NADH + H+ (R00713, EC 1.2.1.16). Catalysed by succinate-semialdehyde dehydrogenase / glutarate-semialdehyde dehydrogenase: Htur_1159, Htur_4057.
  Succinate semialdehyde <=> Succinate. Succinate semialdehyde + NADP+ + H2O <=> Succinate + NADPH + H+ (R00714, EC 1.2.1.16, 1.2.1.79). Catalysed by succinate-semialdehyde dehydrogenase / glutarate-semialdehyde dehydrogenase: Htur_1159, Htur_4057.
  (S)-3-Hydroxybutanoyl-CoA <=> Acetoacetyl-CoA. (S)-3-Hydroxybutanoyl-CoA + NADP+ <=> Acetoacetyl-CoA + NADPH + H+ (R01976, EC 1.1.1.157). Catalysed by 3-hydroxybutyryl-CoA dehydrogenase: Htur_0504, Htur_1169, Htur_4191, Htur_4371.
  L-Glutamate <=> L-Glutamine. 2 L-Glutamate + 2 Oxidized ferredoxin <=> L-Glutamine + 2-Oxoglutarate + 2 Reduced ferredoxin + 2 H+ (R00021, EC 1.4.7.1). Catalysed by glutamate synthase (ferredoxin): Htur_3198.
  L-Glutamate <=> 2-Oxoglutarate. L-Glutamate + NAD+ + H2O <=> 2-Oxoglutarate + Ammonia + NADH + H+ (R00243, EC 1.4.1.3). Catalysed by glutamate dehydrogenase (NAD(P)+): Htur_1074, Htur_1153, Htur_1158, Htur_2811, Htur_2942, Htur_4038.
  2-Oxoglutarate <=> Succinyl-CoA. 2-Oxoglutarate + CoA + NAD+ <=> Succinyl-CoA + CO2 + NADH + H+ (R08549, EC 1.2.1.105). Catalysed by dihydrolipoyl dehydrogenase: Htur_3594, Htur_4147.
  4-Aminobutanoate <=> Succinate semialdehyde. 4-Aminobutanoate + 2-Oxoglutarate <=> Succinate semialdehyde + L-Glutamate (R01648, EC 2.6.1.19). Catalysed by 4-aminobutyrate aminotransferase: Htur_1072, Htur_1690, Htur_2935; 4-aminobutyrate aminotransferase / (S)-3-amino-2-methylpropionate transaminase / 5-aminovalerate transaminase: Htur_4056.
  L-Glutamate <=> L-Glutamyl-tRNA(Glu). tRNA(Glu) + L-Glutamate + ATP <=> L-Glutamyl-tRNA(Glu) + Diphosphate + AMP (R05578, EC 6.1.1.17). Catalysed by glutamyl-tRNA synthetase: Htur_2537.
  L-Glutamyl-tRNA(Glu) <=> (S)-4-Amino-5-oxopentanoate. L-Glutamyl-tRNA(Glu) + NADPH + H+ <=> (S)-4-Amino-5-oxopentanoate + tRNA(Glu) + NADP+ (R04109, EC 1.2.1.70). Catalysed by glutamyl-tRNA reductase: Htur_3246.
  (S)-4-Amino-5-oxopentanoate <=> 5-Aminolevulinate. 5-Aminolevulinate <=> (S)-4-Amino-5-oxopentanoate (R02272, EC 5.4.3.8). Catalysed by glutamate-1-semialdehyde 2,1-aminomutase: Htur_0185.
  5-Aminolevulinate <=> Porphobilinogen. 2 5-Aminolevulinate <=> Porphobilinogen + 2 H2O (R00036, EC 4.2.1.24). Catalysed by porphobilinogen synthase: Htur_0188.
  Porphobilinogen <=> Hydroxymethylbilane. 4 Porphobilinogen + H2O <=> Hydroxymethylbilane + 4 Ammonia (R00084, EC 2.5.1.61). Catalysed by hydroxymethylbilane synthase: Htur_3675.
  Hydroxymethylbilane <=> Uroporphyrinogen III. Hydroxymethylbilane <=> Uroporphyrinogen III + H2O (R03165, EC 4.2.1.75). Catalysed by uroporphyrinogen-III synthase: Htur_3677.
  Uroporphyrinogen III <=> Precorrin 2. 2 S-Adenosyl-L-methionine + Uroporphyrinogen III <=> 2 S-Adenosyl-L-homocysteine + Precorrin 2 (R03194, EC 2.1.1.107). Catalysed by uroporphyrin-III C-methyltransferase: Htur_3676.
  3-Phospho-D-glycerate <=> 3-Phosphonooxypyruvate. 3-Phospho-D-glycerate + NAD+ <=> 3-Phosphonooxypyruvate + NADH + H+ (R01513, EC 1.1.1.95). Catalysed by D-3-phosphoglycerate dehydrogenase / 2-oxoglutarate reductase: Htur_0077.
  D-Glyceraldehyde 3-phosphate <=> 3-Phospho-D-glycerate. D-Glyceraldehyde 3-phosphate + NADP+ + H2O <=> 3-Phospho-D-glycerate + NADPH + H+ (R01058, EC 1.2.1.90). Catalysed by glyceraldehyde-3-phosphate dehydrogenase [NAD(P)+]: Htur_1629.
  D-Glyceraldehyde 3-phosphate <=> 3-Phospho-D-glycerate. D-Glyceraldehyde 3-phosphate + NAD+ + H2O <=> 3-Phospho-D-glycerate + NADH + H+ (R10860, EC 1.2.1.90). Catalysed by glyceraldehyde-3-phosphate dehydrogenase [NAD(P)+]: Htur_1629.
  Glycerone phosphate <=> Methylglyoxal. Glycerone phosphate <=> Methylglyoxal + Orthophosphate (R01016, EC 4.2.3.3). Catalysed by methylglyoxal synthase: Htur_2192.
  D-Ribose 5-phosphate <=> 5-Phospho-alpha-D-ribose 1-diphosphate. ATP + D-Ribose 5-phosphate <=> AMP + 5-Phospho-alpha-D-ribose 1-diphosphate (R01049, EC 2.7.6.1). Catalysed by ribose-phosphate pyrophosphokinase: Htur_0087.
  L-Serine <=> O-Acetyl-L-serine. L-Serine + Acetyl-CoA <=> O-Acetyl-L-serine + CoA (R00586, EC 2.3.1.30). Catalysed by serine O-acetyltransferase: Htur_3747, Htur_3971, Htur_4975.
  Hydrogen sulfide + O-Acetyl-L-serine <=> Acetate + L-Cysteine. O-Acetyl-L-serine + Hydrogen sulfide <=> L-Cysteine + Acetate (R00897, EC 2.5.1.47). Catalysed by cysteine synthase: Htur_0783, Htur_1674.
  L-Serine <=> 5,10-Methylenetetrahydromethanopterin. L-Serine + 5,6,7,8-Tetrahydromethanopterin <=> 5,10-Methylenetetrahydromethanopterin + Glycine + H2O (R09099, EC 2.1.2.1). Catalysed by glycine hydroxymethyltransferase: Htur_1701, Htur_4145, Htur_4749.
  2-Phospho-D-glycerate <=> 3-Phospho-D-glycerate (R01518, EC 5.4.2.12). Catalysed by 2,3-bisphosphoglycerate-independent phosphoglycerate mutase: Htur_0622.
  alpha-D-Glucose 6-phosphate <=> beta-D-Fructose 6-phosphate (R02740, EC 5.3.1.9). Catalysed by glucose-6-phosphate isomerase: Htur_0751.
  Formate <=> CO2. Formate + NAD+ <=> H+ + CO2 + NADH (R00519, EC 1.17.1.9). Catalysed by formate dehydrogenase major subunit: Htur_1038, Htur_2352, Htur_4117, Htur_4119, Htur_4120, Htur_4160, Htur_4746; formate dehydrogenase iron-sulfur subunit: Htur_2351.
  Formate <=> CO2. Formate + Coenzyme F420 <=> CO2 + Reduced coenzyme F420 (R10797, EC 1.17.98.3). Catalysed by formate dehydrogenase (coenzyme F420) alpha subunit: Htur_0685.
  2,3-Dihydroxytoluene <=> 2-Hydroxy-6-keto-2,4-heptadienoate. 2,3-Dihydroxytoluene + Oxygen <=> 2-Hydroxy-6-keto-2,4-heptadienoate (R04089, EC 1.13.11.2). Catalysed by catechol 2,3-dioxygenase: Htur_3542, Htur_4217.
  Formaldehyde <=> Formate. Formaldehyde + NAD+ + H2O <=> Formate + NADH + H+ (R00604, EC 1.2.1.46). Catalysed by glutathione-independent formaldehyde dehydrogenase: Htur_0678, Htur_4723.
  Coenzyme F420 <=> Reduced coenzyme F420. Coenzyme F420 + Hydrogen <=> Reduced coenzyme F420 (R03025, EC 1.12.98.1). Catalysed by coenzyme F420 hydrogenase subunit beta: Htur_0242, Htur_3038.
  D-Gluconic acid <=> 2-Keto-D-gluconic acid. D-Gluconic acid + FAD <=> 2-Keto-D-gluconic acid + FADH2 (R01741, EC 1.1.99.3). Catalysed by gluconate 2-dehydrogenase alpha chain: Htur_1314; gluconate 2-dehydrogenase gamma chain: Htur_1313.
  L-Aspartate 4-semialdehyde <=> (2S,4S)-4-Hydroxy-2,3,4,5-tetrahydrodipicolinate. L-Aspartate 4-semialdehyde + Pyruvate <=> (2S,4S)-4-Hydroxy-2,3,4,5-tetrahydrodipicolinate + H2O (R10147, EC 4.3.3.7). Catalysed by 4-hydroxy-tetrahydrodipicolinate synthase: Htur_0794, Htur_3219, Htur_4210, Htur_4436, Htur_4457.
  L-2,4-Diaminobutanoate <=> 1,3-Diaminopropane. L-2,4-Diaminobutanoate <=> 1,3-Diaminopropane + CO2 (R07650, EC 4.1.1.86). Catalysed by L-2,4-diaminobutyrate decarboxylase: Htur_0214.
  5-Hydroxyectoine <=> (2S,3S)-2-Acetamido-3-hydroxy-4-aminobutyrate. 5-Hydroxyectoine + H2O <=> (2S,3S)-2-Acetamido-3-hydroxy-4-aminobutyrate (R13638, EC 3.5.4.44). Catalysed by ectoine hydrolase: Htur_2943.
  3-Oxopimeloyl-CoA <=> Glutaryl-CoA. 3-Oxopimeloyl-CoA + CoA <=> Glutaryl-CoA + Acetyl-CoA (R05586, EC 2.3.1.16). Catalysed by acetyl-CoA acyltransferase: Htur_0389, Htur_1431.
  (S)-Allantoin <=> Allantoate. (S)-Allantoin + H2O <=> Allantoate (R02425, EC 3.5.2.5). Catalysed by allantoinase: Htur_3951, Htur_5168.
  Urea <=> HCO3- + Ammonia. Urea + 2 H2O <=> HCO3- + 2 Ammonia (R13420, EC 3.5.1.5). Catalysed by urease subunit alpha: Htur_1558; urease subunit beta: Htur_1559; urease subunit gamma: Htur_1557.
  Ammonia <=> L-Glutamine. ATP + L-Glutamate + Ammonia <=> ADP + Orthophosphate + L-Glutamine (R00253, EC 6.3.1.2). Catalysed by glutamine synthetase: Htur_3015, Htur_5189.
  Acrylic acid <=> Propenoyl-CoA. Acetyl-CoA + Acrylic acid <=> Acetate + Propenoyl-CoA (R05509, EC 2.8.3.12). Catalysed by glutaconate CoA-transferase, subunit A: Htur_4180; glutaconate CoA-transferase, subunit B: Htur_4179.
  Acrylic acid <=> Acrylamide. Acrylic acid + Ammonia <=> Acrylamide + H2O (R05551, EC 3.5.1.4). Catalysed by amidase: Htur_4354.
  Methanethiol <=> Hydrogen sulfide. Methanethiol + Oxygen + H2O <=> Hydrogen sulfide + Formaldehyde + Hydrogen peroxide (R01851, EC 1.8.3.4). Catalysed by methanethiol oxidase: Htur_3647, Htur_4229.
  Anthranilate <=> Anthraniloyl-CoA. ATP + Anthranilate + CoA <=> AMP + Diphosphate + Anthraniloyl-CoA (R00982, EC 6.2.1.32). Catalysed by 2-aminobenzoate-CoA ligase: Htur_4177.
  Thiosulfate <=> Sulfite. Thiosulfate + Cyanide ion <=> Sulfite + Thiocyanate (R01931, EC 2.8.1.1). Catalysed by thiosulfate/3-mercaptopyruvate sulfurtransferase: Htur_0252, Htur_0253.
  Parapyruvate <=> Pyruvate. Parapyruvate <=> 2 Pyruvate (R00008, EC 4.1.3.17). Catalysed by 4-hydroxy-4-methyl-2-oxoglutarate aldolase: Htur_0823.
  UDP-glucose <=> UDP-glucuronate. UDP-glucose + H2O + 2 NAD+ <=> UDP-glucuronate + 2 NADH + 2 H+ (R00286, EC 1.1.1.22). Catalysed by UDPglucose 6-dehydrogenase: Htur_2781.
  4-Carboxy-4-hydroxy-2-oxoadipate <=> Pyruvate + Oxaloacetate. 4-Carboxy-4-hydroxy-2-oxoadipate <=> Oxaloacetate + Pyruvate (R00350, EC 4.1.3.17). Catalysed by 4-hydroxy-4-methyl-2-oxoglutarate aldolase: Htur_0823.
  O-Phospho-L-serine <=> L-Serine. O-Phospho-L-serine + H2O <=> L-Serine + Orthophosphate (R00582, EC 3.1.3.3). Catalysed by phosphoserine phosphatase: Htur_0070.
  Ethanol <=> Acetaldehyde. Ethanol + NAD+ <=> Acetaldehyde + NADH + H+ (R00754, EC 1.1.1.1). Catalysed by alcohol dehydrogenase: Htur_0196, Htur_2363, Htur_2867; alcohol dehydrogenase, propanol-preferring: Htur_3740.
  D-Fructose <=> D-Fructose 1-phosphate. ATP + D-Fructose <=> ADP + D-Fructose 1-phosphate (R00866, EC 2.7.1.3). Catalysed by ketohexokinase: Htur_3222.
  D-Fructose 1-phosphate <=> Glycerone phosphate. D-Fructose 1-phosphate <=> Glycerone phosphate + D-Glyceraldehyde (R02568, EC 4.1.2.13). Catalysed by fructose-bisphosphate aldolase, class I: Htur_1166; fructose-bisphosphate aldolase / 2-amino-3,7-dideoxy-D-threo-hept-6-ulosonate synthase: Htur_0853.
  beta-D-Glucose <=> beta-D-Glucose 6-phosphate. ATP + beta-D-Glucose <=> ADP + beta-D-Glucose 6-phosphate (R01600, EC 2.7.1.2). Catalysed by glucokinase: Htur_3069.
  alpha-D-Glucose <=> alpha-D-Glucose 6-phosphate. ATP + alpha-D-Glucose <=> ADP + alpha-D-Glucose 6-phosphate (R01786, EC 2.7.1.2). Catalysed by glucokinase: Htur_3069.
  D-Glucose 1-phosphate <=> alpha-D-Glucose 6-phosphate (R00959, EC 5.4.2.2). Catalysed by phosphomannomutase / phosphoglucomutase: Htur_0084.
  myo-Inositol <=> 2,4,6/3,5-Pentahydroxycyclohexanone. myo-Inositol + NAD+ <=> 2,4,6/3,5-Pentahydroxycyclohexanone + NADH + H+ (R01183, EC 1.1.1.18). Catalysed by myo-inositol 2-dehydrogenase / D-chiro-inositol 1-dehydrogenase: Htur_5258.
  2,4,6/3,5-Pentahydroxycyclohexanone <=> 3D-3,5/4-Trihydroxycyclohexane-1,2-dione. 2,4,6/3,5-Pentahydroxycyclohexanone <=> 3D-3,5/4-Trihydroxycyclohexane-1,2-dione + H2O (R02782, EC 4.2.1.44). Catalysed by inosose dehydratase: Htur_4380, Htur_4393.
  Benzoyl phosphate <=> Benzoate. Benzoyl phosphate + H2O <=> Benzoate + Orthophosphate (R01421, EC 3.6.1.7). Catalysed by acylphosphatase: Htur_2447.
  D-Glucuronate <=> D-Fructuronate (R01482, EC 5.3.1.12). Catalysed by glucuronate isomerase: Htur_4204.
  Pyridoxine <=> Pyridoxal. Pyridoxine + NADP+ <=> Pyridoxal + NADPH + H+ (R01708, EC 1.1.1.65). Catalysed by pyridoxine 4-dehydrogenase: Htur_0449.
  L-Homoserine <=> O-Phospho-L-homoserine. ATP + L-Homoserine <=> ADP + O-Phospho-L-homoserine (R01771, EC 2.7.1.39). Catalysed by homoserine kinase: Htur_3310.
  O-Phospho-L-homoserine <=> L-Threonine. O-Phospho-L-homoserine + H2O <=> L-Threonine + Orthophosphate (R01466, EC 4.2.3.1). Catalysed by threonine synthase: Htur_0319, Htur_2927, Htur_3169, Htur_3949, Htur_4873.
  L-Homoserine <=> L-Aspartate 4-semialdehyde. L-Homoserine + NAD+ <=> L-Aspartate 4-semialdehyde + NADH + H+ (R01773, EC 1.1.1.3). Catalysed by homoserine dehydrogenase: Htur_0818.
  L-Homoserine <=> L-Aspartate 4-semialdehyde. L-Homoserine + NADP+ <=> L-Aspartate 4-semialdehyde + NADPH + H+ (R01775, EC 1.1.1.3). Catalysed by homoserine dehydrogenase: Htur_0818.
  L-Homoserine <=> O-Succinyl-L-homoserine. Succinyl-CoA + L-Homoserine <=> CoA + O-Succinyl-L-homoserine (R01777, EC 2.3.1.46). Catalysed by homoserine O-acetyltransferase/O-succinyltransferase: Htur_0067.
  Androstenedione <=> Androsta-1,4-diene-3,17-dione. Androstenedione + Acceptor <=> Androsta-1,4-diene-3,17-dione + Reduced acceptor (R09884, EC 1.3.99.4). Catalysed by 3-oxosteroid 1-dehydrogenase: Htur_3820.
  Pectin <=> Pectate. Pectin + n H2O <=> n Methanol + Pectate (R02362, EC 3.1.1.11). Catalysed by pectinesterase: Htur_3049, Htur_4438.
  Digalacturonate <=> D-Galacturonate. Digalacturonate + H2O <=> 2 D-Galacturonate (R07413, EC 3.2.1.67). Catalysed by galacturan 1,4-alpha-galacturonidase: Htur_3895, Htur_4787.
  Pectate <=> 4-(4-Deoxy-alpha-D-gluc-4-enuronosyl)-D-galacturonate. Pectate <=> 4-(4-Deoxy-alpha-D-gluc-4-enuronosyl)-D-galacturonate + Pectate (R02361, EC 4.2.2.2). Catalysed by pectate lyase: Htur_4786.
  4-(4-Deoxy-alpha-D-gluc-4-enuronosyl)-D-galacturonate <=> 5-Dehydro-4-deoxy-D-glucuronate. 4-(4-Deoxy-alpha-D-gluc-4-enuronosyl)-D-galacturonate <=> 2 5-Dehydro-4-deoxy-D-glucuronate (R04382, EC 4.2.2.6). Catalysed by oligogalacturonide lyase: Htur_3901.
  L-Rhamnonate <=> 2-Dehydro-3-deoxy-L-rhamnonate. L-Rhamnonate <=> 2-Dehydro-3-deoxy-L-rhamnonate + H2O (R03774, EC 4.2.1.90). Catalysed by L-rhamnonate dehydratase: Htur_3874.
  2,4-Diketo-3-deoxy-L-fuconate <=> (S)-Lactate. 2,4-Diketo-3-deoxy-L-fuconate + H2O <=> (S)-Lactate + Pyruvate (R10691, EC 3.7.1.26). Catalysed by 2,4-didehydro-3-deoxy-L-rhamnonate hydrolase: Htur_3878.
  N-Succinyl-LL-2,6-diaminoheptanedioate <=> LL-2,6-Diaminoheptanedioate. N-Succinyl-LL-2,6-diaminoheptanedioate + H2O <=> Succinate + LL-2,6-Diaminoheptanedioate (R02734, EC 3.5.1.18). Catalysed by succinyl-diaminopimelate desuccinylase: Htur_0789.
  LL-2,6-Diaminoheptanedioate <=> meso-2,6-Diaminoheptanedioate (R02735, EC 5.1.1.7). Catalysed by diaminopimelate epimerase: Htur_0790.
  meso-2,6-Diaminoheptanedioate <=> L-Lysine. meso-2,6-Diaminoheptanedioate <=> L-Lysine + CO2 (R00451, EC 4.1.1.20). Catalysed by diaminopimelate decarboxylase: Htur_0791.
  D-Fructose <=> D-Fructose 1-phosphate. Protein N(pi)-phospho-L-histidine + D-Fructose <=> Protein histidine + D-Fructose 1-phosphate (R03232, EC 2.7.1.202). Catalysed by fructose PTS system EIIA component: Htur_2758; fructose PTS system EIIB component: Htur_2755; fructose PTS system EIIBC or EIIC component: Htur_2759.
  7-Methyl-3-oxo-6-octenoyl-CoA <=> 5-Methylhex-4-enoyl-CoA + Acetyl-CoA. 7-Methyl-3-oxo-6-octenoyl-CoA + CoA <=> 5-Methylhex-4-enoyl-CoA + Acetyl-CoA (R08091, EC 2.3.1.16). Catalysed by acetyl-CoA acyltransferase: Htur_0389, Htur_1431.
  5-Methyl-3-oxo-4-hexenoyl-CoA <=> 3-Methylcrotonyl-CoA. 5-Methyl-3-oxo-4-hexenoyl-CoA + CoA <=> 3-Methylcrotonyl-CoA + Acetyl-CoA (R08095, EC 2.3.1.16). Catalysed by acetyl-CoA acyltransferase: Htur_0389, Htur_1431.
  4-Hydroxyphenylglyoxylate <=> 4-Hydroxybenzaldehyde. 4-Hydroxyphenylglyoxylate <=> 4-Hydroxybenzaldehyde + CO2 (R02672, EC 4.1.1.7). Catalysed by benzoylformate decarboxylase: Htur_1973.
  2,3,4,5-Tetrahydrodipicolinate <=> (2S,4S)-4-Hydroxy-2,3,4,5-tetrahydrodipicolinate. 2,3,4,5-Tetrahydrodipicolinate + NAD+ + H2O <=> (2S,4S)-4-Hydroxy-2,3,4,5-tetrahydrodipicolinate + NADH + H+ (R04198, EC 1.17.1.8). Catalysed by 4-hydroxy-tetrahydrodipicolinate reductase: Htur_0793.
  2,3,4,5-Tetrahydrodipicolinate <=> (2S,4S)-4-Hydroxy-2,3,4,5-tetrahydrodipicolinate. 2,3,4,5-Tetrahydrodipicolinate + NADP+ + H2O <=> (2S,4S)-4-Hydroxy-2,3,4,5-tetrahydrodipicolinate + NADPH + H+ (R04199, EC 1.17.1.8). Catalysed by 4-hydroxy-tetrahydrodipicolinate reductase: Htur_0793.
  2,3,4,5-Tetrahydrodipicolinate <=> N-Succinyl-2-L-amino-6-oxoheptanedioate. Succinyl-CoA + 2,3,4,5-Tetrahydrodipicolinate + H2O <=> CoA + N-Succinyl-2-L-amino-6-oxoheptanedioate (R04365, EC 2.3.1.117). Catalysed by 2,3,4,5-tetrahydropyridine-2,6-dicarboxylate N-succinyltransferase: Htur_0792.
  3-Sulfocatechol <=> 2-Hydroxymuconate. 3-Sulfocatechol + Oxygen + H2O <=> 2-Hydroxymuconate + Sulfite (R07795, EC 1.13.11.2). Catalysed by catechol 2,3-dioxygenase: Htur_3542, Htur_4217.
  Ethanol <=> Acetaldehyde. Ethanol + 2 Ferricytochrome c <=> 2 Ferrocytochrome c + Acetaldehyde + 2 H+ (R05198, EC 1.1.2.8). Catalysed by alcohol dehydrogenase (cytochrome c): Htur_0673.
  1,2-Dichloroethane <=> 2-Chloroethanol. 1,2-Dichloroethane + H2O <=> 2-Chloroethanol + Hydrochloric acid (R05284, EC 3.8.1.5). Catalysed by haloalkane dehalogenase: Htur_1907.
  2-Chloroethanol <=> Chloroacetaldehyde. 2-Chloroethanol + 2 Ferricytochrome c <=> Chloroacetaldehyde + 2 Ferrocytochrome c + 2 H+ (R05285, EC 1.1.2.8). Catalysed by alcohol dehydrogenase (cytochrome c): Htur_0673.
  Chloroacetaldehyde <=> Chloroacetic acid. Chloroacetaldehyde + NAD+ + H2O <=> Chloroacetic acid + NADH + H+ (R05286, EC 1.2.1.3). Catalysed by aldehyde dehydrogenase (NAD+): Htur_0356, Htur_0498, Htur_0525, Htur_1200, Htur_3822, Htur_4012, Htur_4061, Htur_4196, Htur_4733, Htur_4763.
  Chloroacetic acid <=> Glycolate. Chloroacetic acid + H2O <=> Glycolate + Hydrochloric acid (R05287, EC 3.8.1.2). Catalysed by 2-haloacid dehalogenase: Htur_2198, Htur_4367.
  trans-1,3-Dichloropropene <=> trans-3-Chloro-2-propene-1-ol. trans-1,3-Dichloropropene + H2O <=> trans-3-Chloro-2-propene-1-ol + Hydrochloric acid (R05367, EC 3.8.1.5). Catalysed by haloalkane dehalogenase: Htur_1907.
  trans-3-Chloro-2-propene-1-ol <=> trans-3-Chloroallyl aldehyde. trans-3-Chloro-2-propene-1-ol + NAD+ <=> trans-3-Chloroallyl aldehyde + NADH + H+ (R05233, EC 1.1.1.1). Catalysed by alcohol dehydrogenase: Htur_0196, Htur_2363, Htur_2867; alcohol dehydrogenase, propanol-preferring: Htur_3740.
  trans-3-Chloroallyl aldehyde <=> trans-3-Chloroacrylic acid. trans-3-Chloroallyl aldehyde + H2O <=> trans-3-Chloroacrylic acid + 2 H+ (R05237, EC 1.2.1.3). Catalysed by aldehyde dehydrogenase (NAD+): Htur_0356, Htur_0498, Htur_0525, Htur_1200, Htur_3822, Htur_4012, Htur_4061, Htur_4196, Htur_4733, Htur_4763.
  cis-1,3-Dichloropropene <=> cis-3-Chloro-2-propene-1-ol. cis-1,3-Dichloropropene + H2O <=> cis-3-Chloro-2-propene-1-ol + Hydrochloric acid (R05368, EC 3.8.1.5). Catalysed by haloalkane dehalogenase: Htur_1907.
  cis-3-Chloro-2-propene-1-ol <=> cis-3-Chloroallyl aldehyde. cis-3-Chloro-2-propene-1-ol + NAD+ <=> cis-3-Chloroallyl aldehyde + NADH + H+ (R05234, EC 1.1.1.1). Catalysed by alcohol dehydrogenase: Htur_0196, Htur_2363, Htur_2867; alcohol dehydrogenase, propanol-preferring: Htur_3740.
  cis-3-Chloroallyl aldehyde <=> cis-3-Chloroacrylic acid. cis-3-Chloroallyl aldehyde + H2O <=> cis-3-Chloroacrylic acid + 2 H+ (R05238, EC 1.2.1.3). Catalysed by aldehyde dehydrogenase (NAD+): Htur_0356, Htur_0498, Htur_0525, Htur_1200, Htur_3822, Htur_4012, Htur_4061, Htur_4196, Htur_4733, Htur_4763.
  1,3,4,6-Tetrachloro-1,4-cyclohexadiene <=> 2,4,5-Trichloro-2,5-cyclohexadiene-1-ol. 1,3,4,6-Tetrachloro-1,4-cyclohexadiene + H2O <=> 2,4,5-Trichloro-2,5-cyclohexadiene-1-ol + Hydrochloric acid (R05369, EC 3.8.1.5). Catalysed by haloalkane dehalogenase: Htur_1907.
  2,4,5-Trichloro-2,5-cyclohexadiene-1-ol <=> 2,5-Dichloro-2,5-cyclohexadiene-1,4-diol. 2,4,5-Trichloro-2,5-cyclohexadiene-1-ol + H2O <=> 2,5-Dichloro-2,5-cyclohexadiene-1,4-diol + Hydrochloric acid (R05370, EC 3.8.1.5). Catalysed by haloalkane dehalogenase: Htur_1907.
  3-Vinylcatechol <=> 2-Hydroxy-6-oxoocta-2,4,7-trienoate. 3-Vinylcatechol + Oxygen <=> 2-Hydroxy-6-oxoocta-2,4,7-trienoate (R05404, EC 1.13.11.2). Catalysed by catechol 2,3-dioxygenase: Htur_3542, Htur_4217.
  Benzoylacetyl-CoA <=> Benzoyl-CoA. Benzoylacetyl-CoA + CoA <=> Benzoyl-CoA + Acetyl-CoA (R05506, EC 2.3.1.16). Catalysed by acetyl-CoA acyltransferase: Htur_0389, Htur_1431.
  4-Chlorocatechol <=> 5-Chloro-2-hydroxymuconic semialdehyde. 4-Chlorocatechol + Oxygen <=> 5-Chloro-2-hydroxymuconic semialdehyde (R05406, EC 1.13.11.2). Catalysed by catechol 2,3-dioxygenase: Htur_3542, Htur_4217.
  D-Mannonate <=> 2-Dehydro-3-deoxy-D-gluconate. D-Mannonate <=> 2-Dehydro-3-deoxy-D-gluconate + H2O (R05606, EC 4.2.1.8). Catalysed by mannonate dehydratase: Htur_3907, Htur_4207, Htur_4211, Htur_4672.
  1-Hydroxymethylnaphthalene <=> 1-Naphthaldehyde. 1-Hydroxymethylnaphthalene + NAD+ <=> 1-Naphthaldehyde + NADH + H+ (R06917, EC 1.1.1.1). Catalysed by alcohol dehydrogenase: Htur_0196, Htur_2363, Htur_2867; alcohol dehydrogenase, propanol-preferring: Htur_3740.
  (2-Naphthyl)methanol <=> 2-Naphthaldehyde. (2-Naphthyl)methanol + NAD+ <=> 2-Naphthaldehyde + NADH + H+ (R06927, EC 1.1.1.1). Catalysed by alcohol dehydrogenase: Htur_0196, Htur_2363, Htur_2867; alcohol dehydrogenase, propanol-preferring: Htur_3740.
  2-Phenylacetamide <=> Phenylacetic acid. 2-Phenylacetamide + H2O <=> Phenylacetic acid + Ammonia (R02540, EC 3.5.1.4). Catalysed by amidase: Htur_4354.
  alpha-Oxo-benzeneacetic acid <=> Benzaldehyde. alpha-Oxo-benzeneacetic acid <=> Benzaldehyde + CO2 (R01764, EC 4.1.1.7). Catalysed by benzoylformate decarboxylase: Htur_1973.
  beta-1,2,3,4,5,6-Hexachlorocyclohexane <=> beta-2,3,4,5,6-Pentachlorocyclohexanol. beta-1,2,3,4,5,6-Hexachlorocyclohexane + H2O <=> beta-2,3,4,5,6-Pentachlorocyclohexanol + Hydrochloric acid (R07669, EC 3.8.1.5). Catalysed by haloalkane dehalogenase: Htur_1907.
  beta-2,3,4,5,6-Pentachlorocyclohexanol <=> beta-2,3,5,6-Tetrachloro-1,4-cyclohexanediol. beta-2,3,4,5,6-Pentachlorocyclohexanol + H2O <=> beta-2,3,5,6-Tetrachloro-1,4-cyclohexanediol + Hydrochloric acid (R07670, EC 3.8.1.5). Catalysed by haloalkane dehalogenase: Htur_1907.
  Benzamide <=> Benzoate. Benzamide + H2O <=> Benzoate + Ammonia (R05590, EC 3.5.1.4). Catalysed by amidase: Htur_4354.
  2,4-Diamino-6-nitrotoluene <=> 2,4-Diamino-6-hydroxylaminotoluene (R08034, EC 1.2.7.1). Catalysed by pyruvate ferredoxin oxidoreductase alpha subunit: Htur_1442; pyruvate ferredoxin oxidoreductase beta subunit: Htur_1443.
  Links (R)-(+)-Citronellal and Citronellate. (R)-(+)-Citronellal + NAD+ + H2O <=> Citronellate + NADH + H+ (R08087, EC 1.2.1.-). Catalysed by citronellol/citronellal dehydrogenase: Htur_3005.
  Links (S)-(-)-Citronellal and Citronellate. (S)-(-)-Citronellal + NAD+ + H2O <=> Citronellate + NADH + H+ (R08096, EC 1.2.1.-). Catalysed by citronellol/citronellal dehydrogenase: Htur_3005.
  1D-chiro-Inositol <=> 1-Keto-D-chiro-inositol. 1D-chiro-Inositol + NAD+ <=> 1-Keto-D-chiro-inositol + NADH + H+ (R09951, EC 1.1.1.369). Catalysed by myo-inositol 2-dehydrogenase / D-chiro-inositol 1-dehydrogenase: Htur_5258.
  Links beta-Citronellol and (R)-(+)-Citronellal. beta-Citronellol + NAD+ <=> (R)-(+)-Citronellal + NADH + H+ (R10125, EC 1.1.1.-). Catalysed by citronellol/citronellal dehydrogenase: Htur_3005.
  Links (-)-Citronellol and (S)-(-)-Citronellal. (-)-Citronellol + NAD+ <=> (S)-(-)-Citronellal + NADH + H+ (R10126, EC 1.1.1.-). Catalysed by citronellol/citronellal dehydrogenase: Htur_3005.
  3,24-Dioxocholest-4-en-26-oyl-CoA <=> 3-Oxochol-4-en-24-oyl-CoA. 3,24-Dioxocholest-4-en-26-oyl-CoA + CoA <=> 3-Oxochol-4-en-24-oyl-CoA + Propanoyl-CoA (R13467, EC 2.3.1.16). Catalysed by acetyl-CoA acyltransferase: Htur_0389, Htur_1431.
  3,22-Dioxochol-4-en-24-oyl-CoA <=> 3-Oxopregnene-20-carboxyl-CoA. 3,22-Dioxochol-4-en-24-oyl-CoA + CoA <=> 3-Oxopregnene-20-carboxyl-CoA + Acetyl-CoA (R13471, EC 2.3.1.16). Catalysed by acetyl-CoA acyltransferase: Htur_0389, Htur_1431.
  3-[(3aS,4S,5R,7aS)-5-Hydroxy-7a-methyl-1-oxooctahydro-1H-inden-4-yl]-3-oxopropanoyl-CoA <=> (3aS,4S,5R,7aS)-5-Hydroxy-7a-methyl-1-oxooctahydro-1H-indene-4-carboxyl-CoA + Acetyl-CoA. 3-[(3aS,4S,5R,7aS)-5-Hydroxy-7a-methyl-1-oxooctahydro-1H-inden-4-yl]-3-oxopropanoyl-CoA + CoA <=> (3aS,4S,5R,7aS)-5-Hydroxy-7a-methyl-1-oxooctahydro-1H-indene-4-carboxyl-CoA + Acetyl-CoA (R13479, EC 2.3.1.16). Catalysed by acetyl-CoA acyltransferase: Htur_0389, Htur_1431.
  9-Carboxy-6-methyl-3,7-dioxononanoyl-CoA <=> 7-Carboxy-4-methyl-5-oxoheptanoyl-CoA. 9-Carboxy-6-methyl-3,7-dioxononanoyl-CoA + CoA <=> 7-Carboxy-4-methyl-5-oxoheptanoyl-CoA + Acetyl-CoA (R13483, EC 2.3.1.16). Catalysed by acetyl-CoA acyltransferase: Htur_0389, Htur_1431.

[Other genes on the map]
  Htur_3010: alpha-methylacyl-CoA racemase [K01796; EC 5.1.99.4]
  Htur_2582: Alcohol dehydrogenase GroES domain protein [K22969; EC 1.1.1.47]
  Htur_4392: Alcohol dehydrogenase GroES domain protein [K22969; EC 1.1.1.47]
  Htur_0540: Cupin 2 conserved barrel domain protein [K26933; EC 4.2.99.25]
  Htur_4592: Cupin 2 conserved barrel domain protein [K26933; EC 4.2.99.25]

[Modules complete in this genome]
  Pentose phosphate pathway, oxidative phase, glucose-6P => ribulose-5P (M00006)
  F420 biosynthesis, archaea (M00378)
  Methylaspartate cycle (M00740)
  Assimilatory nitrate reduction, nitrate => ammonia (M00531)
  CAM (Crassulacean acid metabolism), dark (M00168)
  Semi-phosphorylative Entner-Doudoroff pathway, gluconate => glycerate-3P (M00308)
